One subsystem of 1121115.15 (emmamglass/ProbioticsAndWomensHealth), a genome-scale metabolic model of Blautia wexlerae DSM 19850: 7 reactions and 13 genes.
The model file names no subsystems; reactions are grouped by the subsystem or pathway that their identifiers have in BiGG, VMH, KEGG or MetaCyc, so a group may be only a fragment of its pathway.
The model names genes by KEGG entries, such as rob:CK5_32750. These are probably homologs, not this organism's own genes.

1. Propane-1,2-diol:NAD+ oxidoreductase, EC 1.1.1.77
   1,2-Propanediol + NAD <=> L-Lactaldehyde + NADH + H+  (cytosol)
   Genes: rob:CK5_32750 or cnt:JT31_11925

2. Propane-1,3-diol:NAD+ 1-oxidoreductase, EC 1.1.1.1, 1.1.1.202
   Propanal + NADH + H+ <=> Optal + NAD  (cytosol)
   Genes: rob:CK5_18350

3. Glycerone-Phosphate Phosphate-Lyase (Methylglyoxal-Forming), EC 4.2.3.3
   Glycerone-phosphate => Phosphate + 2-Oxopropanal  (cytosol)
   Genes: blab:EYS05_15220

4. ATP:propanoate phosphotransferase, EC 2.7.2.1, 2.7.2.15
   Propionate + ATP <=> ADP + Propionyl phosphate  (cytosol)
   Genes: blab:EYS05_16495

5. PTAALT-RXN, EC 2.3.1.-, 2.3.1.222, 2.3.1.8
   Propionyl-CoA + Phosphate <=> Propionyl phosphate + CoA  (cytosol)
   Genes: csci:HDCHBGLK_01654 or rob:CK5_24860 or rtg:NCTC13098_06494 or blab:EYS05_10235

6. 2-Hydroxybutyrate:NAD+ oxidoreductase, EC 1.1.1.27
   2-Hydroxybutyrate + NAD <=> NADH + H+ + 2-Oxobutyrate  (cytosol)
   Genes: byl:A4V09_16730

7. 2-Oxobutanoate formate lyase, EC 2.3.1.-, 2.3.1.54
   CoA + 2-Oxobutyrate <=> Formate + Propionyl-CoA  (cytosol)
   Genes: rum:CK1_20720 or rob:CK5_36590 or tbe:Trebr_0281

Genes: rob:CK5_32750, cnt:JT31_11925, csci:HDCHBGLK_01654, rob:CK5_24860, rtg:NCTC13098_06494, blab:EYS05_10235, rum:CK1_20720, rob:CK5_36590, tbe:Trebr_0281, rob:CK5_18350, blab:EYS05_15220, blab:EYS05_16495, byl:A4V09_16730

Subsystem: Propanoate metabolism